Lreu_ca_gp_standardlized (Lactobacillus_reuteri_MM41A_GEM): Pyrimidine metabolism
Organism: Limosilactobacillus reuteri
5 reactions and 4 genes.
The model file names no subsystems; reactions are grouped by the subsystem or pathway that their identifiers have in BiGG, VMH, KEGG or MetaCyc, so a group may be only a fragment of its pathway.

- DCMP + H2O + H+ <-> DUMP + Ammonium in the cytosol. DCMP deaminase (EC 3.5.4.12), encoded by G_MBLCLPDI_00726.
- H2O + UTP -> H+ + Phosphate + UDP in the cytosol. Nucleoside-triphosphatase (UTP) (EC 3.1.3.2, 3.6.1.15, 3.6.1.39), encoded by G_MBLCLPDI_00747.
- Cytosine + Alpha-D-Ribose 1-phosphate -> Cytidine + Phosphate in the cytosol. Pyrimidine-nucleoside phosphorylase (cytosine) (EC 2.4.2.2), encoded by G_MBLCLPDI_00119.
- Cytidine + ITP -> CMP + H+ + IDP in the cytosol. ITP:cytidine 5'-phosphotransferase (EC 2.7.1.48), encoded by G_MBLCLPDI_01350.
- ITP + Uridine -> H+ + IDP + UMP in the cytosol. Uridine kinase (ITP:Uridine) (EC 2.7.1.48), encoded by G_MBLCLPDI_01350.

Genes: G_MBLCLPDI_00726, G_MBLCLPDI_01350, G_MBLCLPDI_00747, G_MBLCLPDI_00119